Amino acids and related molecules in Bacillus subtilis subsp. subtilis str. 168
Subsystem of ah1.chip10.200301_constrained (YahyaFarooqi/AntiGEM), a genome-scale metabolic model of Bacillus subtilis subsp. subtilis str. 168. It holds 9 reactions and 10 genes.
The model file names no subsystems; reactions are grouped by the subsystem or pathway that their identifiers have in BiGG, VMH, KEGG or MetaCyc, so a group may be only a fragment of its pathway.

reaction | equation | compartment | EC | gene rule | PMID
Tetrahydrodipicolinate acetyltransferase | Acetyl-CoA + H2O + 2,3,4,5-Tetrahydrodipicolinate => N Acetyl L 2 amino 6 oxopimelate + CoA | cytosol | 2.3.1.-, 2.3.1.89 | dapH [BSU14180] | -
Acetyl L L diaminopimelate aminotransferase | N Acetyl L 2 amino 6 oxopimelate + L-Glutamate => N6 Acetyl LL 2 6 diaminopimelate + 2-Oxoglutarate | cytosol | - | dapX [BSU14000] | -
N6 acetyl LL 2 6 diaminoheptanedioate amidohydrolase | N6 Acetyl LL 2 6 diaminopimelate + H2O => LL-2,6-Diaminoheptanedioate + Acetate | cytosol | - | dapI [BSU14190] | -
Imidazole glycerol 3 phosphate synthase | L-Glutamine + 5-[(5-phospho-1-deoxyribulos-1-ylamino)methylideneamino]-1-(5-phosphoribosyl)imidazole-4-carboxamide => 5-Amino-1-(5-Phospho-D-ribosyl)imidazole-4-carboxamide + D-erythro-1-(Imidazol-4-yl)glycerol 3-phosphate + L-Glutamate + 2 H+ | cytosol | 4.1.3.-, 2.4.2.- | hisF [BSU34870] | -
Imidazoleglycerol phosphate dehydratase | D-erythro-1-(Imidazol-4-yl)glycerol 3-phosphate + H+ => H2O + 3-(Imidazol-4-yl)-2-oxopropyl phosphate | cytosol | 4.2.1.19 | hisB [BSU34900] | -
Histidinol phosphate transaminase | L-Glutamate + 3-(Imidazol-4-yl)-2-oxopropyl phosphate => 2-Oxoglutarate + H+ + L-Histidinol phosphate | cytosol | 2.6.1.9 | hisH [BSU34890] or hisC [BSU22620] | -
Ornithine transacetylase | N2-Acetyl-L-ornithine + L-Glutamate => N-Acetyl-L-glutamate + L Ornithine | cytosol | 2.3.1.35 | argJ [BSU11200] | -
Ornithine carbamoyltransferase | Carbamoyl phosphate + L Ornithine => L-Citrulline + H+ + Phosphate | cytosol | 2.1.3.3 | argF [BSU11250] | -
Phosphoribosyl AMP cyclohydrolase | H2O + H+ + 1-(5-Phosphoribosyl)-AMP => 1-(5-Phosphoribosyl)-5-[(5-phosphoribosylamino)methylideneamino]imidazole-4-carboxamide | cytosol | 3.5.4.19 | hisIE [BSU34860] | -

Genes: dapH, dapX, dapI, hisH, hisC, hisF, hisB, argJ, argF, hisIE